One subsystem of Model Exported from COBRA Toolbox (hongzhonglu/yeast_GEM_multi_omics_analysis), a genome-scale metabolic model of Saccharomyces cerevisiae S288C: 5 reactions.

- propionyl-CoA (s_4252) ⇌ propionyl-CoA (s_1382) in the cytoplasm. propionyl-CoA transport, mitochondrial, no gene assigned. added for FA ester pathways (PR #190)
- butanoyl-CoA (s_2884) ⇌ butanoyl-CoA (s_4215) in the cytoplasm. butyryl-CoA transport, mitochondrial, no gene assigned. added for FA ester pathways (PR #190)
- hexanoyl-CoA (s_2885) ⇌ hexanoyl-CoA (s_4211) in the cytoplasm. hexanoyl-CoA transport, mitochondrial, no gene assigned. added for FA ester pathways (PR #190)
- octanoyl-CoA (s_1258) ⇌ octanoyl-CoA (s_4213) in the cytoplasm. octanoyl-CoA transport, mitochondrial, no gene assigned. added for FA ester pathways (PR #190)
- decanoyl-CoA (s_0605) ⇌ decanoyl-CoA (s_4219) in the cytoplasm. decanoyl-CoA transport, mitochondrial, no gene assigned. added for FA ester pathways (PR #190)

Subsystem: Transport [p, m]